# beta-Lactam resistance - Clostridium sp. MF28
KEGG pathway clom01501
Organism: Clostridium sp. MF28 (Prokaryotes > Bacteria > Clostridia > Clostridium)
The steps and any description are KEGG's general ones. This genome's genes are matched to them by orthology.
Only part of this genome's gene assignments is listed here.
Class: Human Diseases > Drug resistance: antimicrobial

The beta-lactam antibiotics are the most widely used group of antibiotics, which exert their effect by interfering with the structural crosslinking of peptidoglycans in bacterial cell walls. Over the past decades, a rapid increase in the number of beta-lactam-resistant clinical isolates is observed. Bacterial resistance to beta-lactam antibiotics can be achieved by any of the following strategies: producing inactivating enzymes called beta-lactamases, altering the beta-lactam targets of penicillin-binding proteins (PBPs), reducing transport of beta-lactams into the periplasmic space via changes in porins, and using the mechanisms for exclusion of beta-lactams by way of efflux pumps. Resistance may result from intrinsic properties of organisms, through gene mutations, and through plasmid- and transposon-specified genes.

Interactions and regulation (reference wiring, genes placed by orthology):
  beta-Lactam antibiotics inhibits AXY43_02270 [acrA].
  beta-Lactam antibiotics indirectly activates AXY43_12890 [oppF].

Genes:
  AXY43_03470: transcriptional regulator [K02171]
  AXY43_02270: efflux transporter periplasmic adaptor subunit [K03585]
  AXY43_12890: peptide ABC transporter ATP-binding protein [K10823]
